One subsystem of sMtb_sbml_2 (erolkavvas/iEK1011_materials), a genome-scale metabolic model of Mycobacterium tuberculosis H37Rv: 89 reactions and 129 genes.

- 12 H+ + 12 NADPH + 6 Malonyl-[acyl-carrier protein] + propionyl-ACP -> 6 H2O + 6 CO2 + 12 NADP+ + 6 Acyl-carrier protein + pentadecanoyl-ACP in the cytoplasm. FAS1, encoded by fas.
- CoA + propionyl-ACP <-> Propanoyl-CoA + Acyl-carrier protein in the cytoplasm. FABD13, encoded by (fabD or fabD2) and acpM.
- CoA + pentadecanoyl-ACP <-> Acyl-carrier protein + pentadecanoyl-CoA in the cytoplasm. FABD12, encoded by (fabD or fabD2) and acpM.
- CoA + heptadecanoyl-ACP <-> Acyl-carrier protein + heptadecanoyl-CoA in the cytoplasm. FABD11, encoded by (fabD or fabD2) and acpM.
- CoA + nonadecanoyl-ACP <-> Acyl-carrier protein + nonadecanoyl-COA in the cytoplasm. FABD10, encoded by (fabD or fabD2) and acpM.
- CoA + Hexadecanoyl-[acp] <-> Palmitoyl-CoA + Acyl-carrier protein in the cytoplasm. FABD1, encoded by (fabD or fabD2) and acpM.
- CoA + tetracosanoyl-ACP <-> Acyl-carrier protein + Tetracosanoyl-CoA in the cytoplasm. FABD7, encoded by (fabD or fabD2) and acpM.
- CoA + Octadecanoyl-[acyl-carrier protein] <-> Acyl-carrier protein + Stearoyl-CoA in the cytoplasm. FABD3, encoded by (fabD or fabD2) and acpM.
- CoA + octacosanoyl-ACP <-> Acyl-carrier protein + octacosanoyl-COA in the cytoplasm. FABD9, encoded by (fabD or fabD2) and acpM.
- CoA + hexacosanoyl-ACP <-> Acyl-carrier protein + hexacosanoyl-CoA in the cytoplasm. FABD8, encoded by (fabD or fabD2) and acpM.
- CoA + eicosanoyl-ACP <-> Acyl-carrier protein + Eicosanoyl-CoA in the cytoplasm. FABD5, encoded by (fabD or fabD2) and acpM.
- CoA + docosanoyl-ACP <-> Acyl-carrier protein + Docosanoyl-CoA in the cytoplasm. FABD6, encoded by (fabD or fabD2) and acpM.
- (S)-Methylmalonyl-CoA + Acyl-carrier protein -> CoA + (R)-methylmalonyl-ACP in the cytoplasm. ACPM, encoded by (fabD or fabD2) and acpM.
- 4 H+ + 4 NADPH + Stearoyl-CoA + 3 (R)-methylmalonyl-ACP -> 2 H2O + CoA + 3 CO2 + 4 NADP+ + 3 Acyl-carrier protein + Mycolipdienoate in the cytoplasm. PKS33 (EC 2.3.1.-), encoded by pks3 and mmpL10.
- 5 H+ + 5 NADPH + Stearoyl-CoA + 3 (R)-methylmalonyl-ACP -> 2 H2O + CoA + 3 CO2 + 5 NADP+ + 3 Acyl-carrier protein + Mycolipenoate in the cytoplasm. PKS32, encoded by pks3 and papA3.
- 6 H+ + 6 NADPH + Stearoyl-CoA + 3 (R)-methylmalonyl-ACP -> 2 H2O + CoA + 3 CO2 + 6 NADP+ + 3 Acyl-carrier protein + Mycolipanoate in the cytoplasm. PKS31, encoded by pks3 and pks4.
- ATP + 2 H2O + Docosanoyl-CoA -> CoA + Diphosphate + AMP + Docosanoic acid in the cytoplasm. FADD348, encoded by fadD34 or fadD10 or fadD7 or fadD5 or fadD4 or fadD2 or fadD30 or fadD8 or Rv0852 or fadD14 or fadD21 or fadD36 or fadD6 or fadD12 or fadD25 or fadD24 or Rv1549 or fadD11 or fadD1 or fadD31 or fadD15 or fadD35 or fadD9 or fadD26 or fadD28 or fadD22 or fadD29 or fadD13 or fadD17 or fadD18 or fadD19 or fadD3 or fadD32 or fadD23.
- ATP + CoA + Docosanoic acid -> Diphosphate + AMP + Docosanoyl-CoA in the cytoplasm. FADD3410, encoded by fadD34 or fadD10 or fadD7 or fadD5 or fadD4 or fadD2 or fadD30 or fadD8 or Rv0852 or fadD14 or fadD21 or fadD36 or fadD6 or fadD12 or fadD25 or fadD24 or Rv1549 or fadD11 or fadD1 or fadD31 or fadD15 or fadD35 or fadD9 or fadD26 or fadD28 or fadD22 or fadD29 or fadD13 or fadD17 or fadD18 or fadD19 or fadD3 or fadD32 or fadD23.
- ATP + 2 H2O + Eicosanoyl-CoA -> CoA + Icosanoic acid + Diphosphate + AMP in the cytoplasm. FADD3411, encoded by fadD34 or fadD10 or fadD7 or fadD5 or fadD4 or fadD2 or fadD30 or fadD8 or Rv0852 or fadD14 or fadD21 or fadD36 or fadD6 or fadD12 or fadD25 or fadD24 or Rv1549 or fadD11 or fadD1 or fadD31 or fadD15 or fadD35 or fadD9 or fadD26 or fadD28 or fadD22 or fadD29 or fadD13 or fadD17 or fadD18 or fadD19 or fadD3 or fadD32 or fadD23.
- ATP + CoA + Icosanoic acid -> Diphosphate + AMP + Eicosanoyl-CoA in the cytoplasm. FADD3412, encoded by fadD34 or fadD10 or fadD7 or fadD5 or fadD4 or fadD2 or fadD30 or fadD8 or Rv0852 or fadD14 or fadD21 or fadD36 or fadD6 or fadD12 or fadD25 or fadD24 or Rv1549 or fadD11 or fadD1 or fadD31 or fadD15 or fadD35 or fadD9 or fadD26 or fadD28 or fadD22 or fadD29 or fadD13 or fadD17 or fadD18 or fadD19 or fadD3 or fadD32 or fadD23.
- 34 sn-Glycerol 3-phosphate + 2 Palmitoyl-CoA + hexacosanoyl-CoA + Tetracosanoyl-CoA + Eicosanoyl-CoA + Stearoyl-CoA + nonadecanoyl-COA + 27 pentadecanoyl-CoA -> 34 CoA + 34 1-Palmitoylglycerol 3-phosphate in the cytoplasm. PLSB22, encoded by plsB2 or plsB1.
- 1-Palmitoylglycerol 3-phosphate + Tuberculosteroyl acp -> Acyl-carrier protein + Phosphatidate in the cytoplasm. PLSC1 (EC 2.3.1.51), encoded by plsC or Rv2182c.
- 2 Palmitoyl-CoA + hexacosanoyl-CoA + Tetracosanoyl-CoA + Eicosanoyl-CoA + 3 Stearoyl-CoA + nonadecanoyl-COA + pentadecanoyl-CoA + 10 1-Palmitoylglycerol 3-phosphate -> 10 CoA + 10 Phosphatidate in the cytoplasm. PLSC2, encoded by plsC or Rv2182c.
- ATP + 2 H2O + hexacosanoyl-CoA -> CoA + hexacosanoate + Diphosphate + AMP in the cytoplasm. FADD344, encoded by fadD34 or fadD10 or fadD7 or fadD5 or fadD4 or fadD2 or fadD30 or fadD8 or Rv0852 or fadD14 or fadD21 or fadD36 or fadD6 or fadD12 or fadD25 or fadD24 or Rv1549 or fadD11 or fadD1 or fadD31 or fadD15 or fadD35 or fadD9 or fadD26 or fadD28 or fadD22 or fadD29 or fadD13 or fadD17 or fadD18 or fadD19 or fadD3 or fadD32 or fadD23.
- ATP + CoA + hexacosanoate -> Diphosphate + AMP + hexacosanoyl-CoA in the cytoplasm. FADD345, encoded by fadD34 or fadD10 or fadD7 or fadD5 or fadD4 or fadD2 or fadD30 or fadD8 or Rv0852 or fadD14 or fadD21 or fadD36 or fadD6 or fadD12 or fadD25 or fadD24 or Rv1549 or fadD11 or fadD1 or fadD31 or fadD15 or fadD35 or fadD9 or fadD26 or fadD28 or fadD22 or fadD29 or fadD13 or fadD17 or fadD18 or fadD19 or fadD3 or fadD32 or fadD23.
- ATP + 2 H2O + Stearoyl-CoA -> CoA + Diphosphate + AMP + Stearate in the cytoplasm. FADD3415, encoded by fadD34 or fadD10 or fadD7 or fadD5 or fadD4 or fadD2 or fadD30 or fadD8 or Rv0852 or fadD14 or fadD21 or fadD36 or fadD6 or fadD12 or fadD25 or fadD24 or Rv1549 or fadD11 or fadD1 or fadD31 or fadD15 or fadD35 or fadD9 or fadD26 or fadD28 or fadD22 or fadD29 or fadD13 or fadD17 or fadD18 or fadD19 or fadD3 or fadD32 or fadD23.
- ATP + CoA + Stearate -> Diphosphate + AMP + Stearoyl-CoA in the cytoplasm. FADD3416, encoded by fadD34 or fadD10 or fadD7 or fadD5 or fadD4 or fadD2 or fadD30 or fadD8 or Rv0852 or fadD14 or fadD21 or fadD36 or fadD6 or fadD12 or fadD25 or fadD24 or Rv1549 or fadD11 or fadD1 or fadD31 or fadD15 or fadD35 or fadD9 or fadD26 or fadD28 or fadD22 or fadD29 or fadD13 or fadD17 or fadD18 or fadD19 or fadD3 or fadD32 or fadD23.
- ATP + 2 H2O + Tetracosanoyl-CoA -> CoA + Tetracosanoic acid + Diphosphate + AMP in the cytoplasm. FADD346, encoded by fadD34 or fadD10 or fadD7 or fadD5 or fadD4 or fadD2 or fadD30 or fadD8 or Rv0852 or fadD14 or fadD21 or fadD36 or fadD6 or fadD12 or fadD25 or fadD24 or Rv1549 or fadD11 or fadD1 or fadD31 or fadD15 or fadD35 or fadD9 or fadD26 or fadD28 or fadD22 or fadD29 or fadD13 or fadD17 or fadD18 or fadD19 or fadD3 or fadD32 or fadD23.
- ATP + CoA + Tetracosanoic acid -> Diphosphate + AMP + Tetracosanoyl-CoA in the cytoplasm. FADD347, encoded by fadD34 or fadD10 or fadD7 or fadD5 or fadD4 or fadD2 or fadD30 or fadD8 or Rv0852 or fadD14 or fadD21 or fadD36 or fadD6 or fadD12 or fadD25 or fadD24 or Rv1549 or fadD11 or fadD1 or fadD31 or fadD15 or fadD35 or fadD9 or fadD26 or fadD28 or fadD22 or fadD29 or fadD13 or fadD17 or fadD18 or fadD19 or fadD3 or fadD32 or fadD23.
- Palmitoyl-CoA + Mycocerosic acid synthase -> CoA + hexadecanoyl-MAS in the cytoplasm. MAS3, encoded by mas.
- 15 H+ + 7 (S)-Methylmalonyl-CoA + 15 NADPH + Malonyl-CoA + hexadecanoyl-MAS -> 7 H2O + 7 CoA + 8 CO2 + 15 NADP+ + hydroxyphthioceranoyl-CoA + Mycocerosic acid synthase in the cytoplasm. PKS2, encoded by pks2.
- ATP + 2 H2O + Palmitoyl-CoA -> CoA + Hexadecanoic acid + Diphosphate + AMP in the cytoplasm. FADD3419, encoded by fadD34 or fadD10 or fadD7 or fadD5 or fadD4 or fadD2 or fadD30 or fadD8 or Rv0852 or fadD14 or fadD21 or fadD36 or fadD6 or fadD12 or fadD25 or fadD24 or Rv1549 or fadD11 or fadD1 or fadD31 or fadD15 or fadD35 or fadD9 or fadD26 or fadD28 or fadD22 or fadD29 or fadD13 or fadD17 or fadD18 or fadD19 or fadD3 or fadD32 or fadD23.
- ATP + CoA + Hexadecanoic acid -> Diphosphate + AMP + Palmitoyl-CoA in the cytoplasm. FADD9, encoded by fadD34 or fadD10 or fadD7 or fadD5 or fadD4 or fadD2 or fadD30 or fadD8 or Rv0852 or fadD14 or fadD21 or fadD36 or fadD6 or fadD12 or fadD25 or fadD24 or Rv1549 or fadD11 or fadD1 or fadD31 or fadD15 or fadD35 or fadD9 or fadD26 or fadD28 or fadD22 or fadD29 or fadD13 or fadD17 or fadD18 or fadD19 or fadD3 or fadD32 or fadD23.
- H2O + CoA + NAD+ + FAD + nonadecanoyl-COA -> H+ + Acetyl-CoA + NADH + FADH2 + heptadecanoyl-CoA in the cytoplasm. FADE1, encoded by (fadE1 or fadE2 or Rv0215c or fadE4 or fadE5 or fadE6 or fadE7 or fadE9 or fadE10 or fadE12 or fadE13 or fadE15 or fadE16 or fadE18 or fadE17 or fadE20 or fadE21 or fadE22 or fadE24 or fadE23 or fadE25 or fadE31 or fadE32 or fadE33 or fadE34 or fadE36 or fadE35 or fadE8 or fadE19) and (echA1 or echA2 or echA3 or echA4 or echA5 or echA6 or echA7 or echA8 or echA9 or echA11 or echA10 or echA12 or echA13 or echA14 or echA15 or echA16 or echA17 or echA18 or Rv3374 or echA19 or echA21) and (fadB2 or fadB or fadB3 or fadB5 or fadB4) and (fadA2 or Rv0859 or fadA3 or fadA4 or fadA6).
- Malonyl-CoA <-> Acetyl-CoA + CO2 in the cytoplasm. R00233 (EC 6.4.1.3, 6.3.4.14), encoded by accD6 and accD4 and accD5 and accE5 and accA3.
- CoA + NAD+ + Acetaldehyde <-> H+ + Acetyl-CoA + NADH in the cytoplasm. R00228 (EC 1.2.1.10), encoded by hsaG.
- ATP + HCO3- + H+ + Acetyl-CoA -> ADP + Orthophosphate + Malonyl-CoA in the cytoplasm. R00742 (EC 6.4.1.2), encoded by accA3 and accD6.
- 20 H+ + 5 (S)-Methylmalonyl-CoA + 20 NADPH + 5 Malonyl-CoA + Hexanoyl-CoA -> 9 H2O + 11 CoA + 10 CO2 + 20 NADP+ + PENTA-METHYL-TRICONTANOYL in the cytoplasm. PKS121, encoded by pks12.
- CoA + PENTA-METHYL-TRICONTANOYL -> H2O + PENTA-METHYL-TRICONTANOYL-COA in the cytoplasm. PKS122, encoded by pks12.
- CoA + Acetyl phosphate <-> Orthophosphate + Acetyl-CoA in the cytoplasm. R00230 (EC 2.3.1.8), encoded by pta.
- ATP + 2 H2O + heptadecanoyl-CoA -> CoA + heptadecanoate + Diphosphate + AMP in the cytoplasm. FADD28, encoded by fadD34 or fadD10 or fadD7 or fadD5 or fadD4 or fadD2 or fadD30 or fadD8 or Rv0852 or fadD14 or fadD21 or fadD36 or fadD6 or fadD12 or fadD25 or fadD24 or Rv1549 or fadD11 or fadD1 or fadD31 or fadD15 or fadD35 or fadD9 or fadD26 or fadD28 or fadD22 or fadD29 or fadD13 or fadD17 or fadD18 or fadD19 or fadD3 or fadD32 or fadD23.
- ATP + CoA + heptadecanoate -> Diphosphate + AMP + heptadecanoyl-CoA in the cytoplasm. FADD27, encoded by fadD34 or fadD10 or fadD7 or fadD5 or fadD4 or fadD2 or fadD30 or fadD8 or Rv0852 or fadD14 or fadD21 or fadD36 or fadD6 or fadD12 or fadD25 or fadD24 or Rv1549 or fadD11 or fadD1 or fadD31 or fadD15 or fadD35 or fadD9 or fadD26 or fadD28 or fadD22 or fadD29 or fadD13 or fadD17 or fadD18 or fadD19 or fadD3 or fadD32 or fadD23.
- H2O + CoA + NAD+ + FAD + heptadecanoyl-CoA -> H+ + Acetyl-CoA + NADH + FADH2 + pentadecanoyl-CoA in the cytoplasm. FADE2, encoded by (fadE1 or fadE2 or Rv0215c or fadE4 or fadE5 or fadE6 or fadE7 or fadE9 or fadE10 or fadE12 or fadE13 or fadE15 or fadE16 or fadE18 or fadE17 or fadE20 or fadE21 or fadE22 or fadE24 or fadE23 or fadE25 or fadE31 or fadE32 or fadE33 or fadE34 or fadE36 or fadE35 or fadE8 or fadE19) and (echA1 or echA2 or echA3 or echA4 or echA5 or echA6 or echA7 or echA8 or echA9 or echA11 or echA10 or echA12 or echA13 or echA14 or echA15 or echA16 or echA17 or echA18 or Rv3374 or echA19 or echA21) and (fadB2 or fadB or fadB3 or fadB5 or fadB4) and (fadA2 or Rv0859 or fadA3 or fadA4 or fadA6).
- H2O + CoA + NAD+ + FAD + pentadecanoyl-CoA -> H+ + Acetyl-CoA + NADH + FADH2 + tridecanoyl-CoA in the cytoplasm. FADE3, encoded by (fadE1 or fadE2 or Rv0215c or fadE4 or fadE5 or fadE6 or fadE7 or fadE9 or fadE10 or fadE12 or fadE13 or fadE15 or fadE16 or fadE18 or fadE17 or fadE20 or fadE21 or fadE22 or fadE24 or fadE23 or fadE25 or fadE31 or fadE32 or fadE33 or fadE34 or fadE36 or fadE35 or fadE8 or fadE19) and (echA1 or echA2 or echA3 or echA4 or echA5 or echA6 or echA7 or echA8 or echA9 or echA11 or echA10 or echA12 or echA13 or echA14 or echA15 or echA16 or echA17 or echA18 or Rv3374 or echA19 or echA21) and (fadB2 or fadB or fadB3 or fadB5 or fadB4) and (fadA2 or Rv0859 or fadA3 or fadA4 or fadA6).
- H2O + CoA + NAD+ + FAD + tridecanoyl-CoA -> H+ + Acetyl-CoA + NADH + FADH2 + undecanoyl-CoA in the cytoplasm. FADE4, encoded by (fadE1 or fadE2 or Rv0215c or fadE4 or fadE5 or fadE6 or fadE7 or fadE9 or fadE10 or fadE12 or fadE13 or fadE15 or fadE16 or fadE18 or fadE17 or fadE20 or fadE21 or fadE22 or fadE24 or fadE23 or fadE25 or fadE31 or fadE32 or fadE33 or fadE34 or fadE36 or fadE35 or fadE8 or fadE19) and (echA1 or echA2 or echA3 or echA4 or echA5 or echA6 or echA7 or echA8 or echA9 or echA11 or echA10 or echA12 or echA13 or echA14 or echA15 or echA16 or echA17 or echA18 or Rv3374 or echA19 or echA21) and (fadB2 or fadB or fadB3 or fadB5 or fadB4) and (fadA2 or Rv0859 or fadA3 or fadA4 or fadA6).
- H2O + CoA + NAD+ + FAD + undecanoyl-CoA -> H+ + Acetyl-CoA + NADH + FADH2 + Nonanoyl-CoA in the cytoplasm. FADE5, encoded by (fadE1 or fadE2 or Rv0215c or fadE4 or fadE5 or fadE6 or fadE7 or fadE9 or fadE10 or fadE12 or fadE13 or fadE15 or fadE16 or fadE18 or fadE17 or fadE20 or fadE21 or fadE22 or fadE24 or fadE23 or fadE25 or fadE31 or fadE32 or fadE33 or fadE34 or fadE36 or fadE35 or fadE8 or fadE19) and (echA1 or echA2 or echA3 or echA4 or echA5 or echA6 or echA7 or echA8 or echA9 or echA11 or echA10 or echA12 or echA13 or echA14 or echA15 or echA16 or echA17 or echA18 or Rv3374 or echA19 or echA21) and (fadB2 or fadB or fadB3 or fadB5 or fadB4) and (fadA2 or Rv0859 or fadA3 or fadA4 or fadA6).
- H2O + CoA + NAD+ + FAD + Nonanoyl-CoA -> H+ + Acetyl-CoA + NADH + FADH2 + heptanoyl-CoA in the cytoplasm. FADE6, encoded by (fadE1 or fadE2 or Rv0215c or fadE4 or fadE5 or fadE6 or fadE7 or fadE9 or fadE10 or fadE12 or fadE13 or fadE15 or fadE16 or fadE18 or fadE17 or fadE20 or fadE21 or fadE22 or fadE24 or fadE23 or fadE25 or fadE31 or fadE32 or fadE33 or fadE34 or fadE36 or fadE35 or fadE8 or fadE19) and (echA1 or echA2 or echA3 or echA4 or echA5 or echA6 or echA7 or echA8 or echA9 or echA11 or echA10 or echA12 or echA13 or echA14 or echA15 or echA16 or echA17 or echA18 or Rv3374 or echA19 or echA21) and (fadB2 or fadB or fadB3 or fadB5 or fadB4) and (fadA2 or Rv0859 or fadA3 or fadA4 or fadA6).
- H2O + CoA + NAD+ + FAD + heptanoyl-CoA -> H+ + Acetyl-CoA + NADH + FADH2 + Pentanoyl-CoA in the cytoplasm. FADE7, encoded by (fadE1 or fadE2 or Rv0215c or fadE4 or fadE5 or fadE6 or fadE7 or fadE9 or fadE10 or fadE12 or fadE13 or fadE15 or fadE16 or fadE18 or fadE17 or fadE20 or fadE21 or fadE22 or fadE24 or fadE23 or fadE25 or fadE31 or fadE32 or fadE33 or fadE34 or fadE36 or fadE35 or fadE8 or fadE19) and (echA1 or echA2 or echA3 or echA4 or echA5 or echA6 or echA7 or echA8 or echA9 or echA11 or echA10 or echA12 or echA13 or echA14 or echA15 or echA16 or echA17 or echA18 or Rv3374 or echA19 or echA21) and (fadB2 or fadB or fadB3 or fadB5 or fadB4) and (fadA2 or Rv0859 or fadA3 or fadA4 or fadA6).
- H2O + CoA + NAD+ + FAD + Pentanoyl-CoA -> H+ + Propanoyl-CoA + Acetyl-CoA + NADH + FADH2 in the cytoplasm. FADE8, encoded by (fadE1 or fadE2 or Rv0215c or fadE4 or fadE5 or fadE6 or fadE7 or fadE9 or fadE10 or fadE12 or fadE13 or fadE15 or fadE16 or fadE18 or fadE17 or fadE20 or fadE21 or fadE22 or fadE24 or fadE23 or fadE25 or fadE31 or fadE32 or fadE33 or fadE34 or fadE36 or fadE35 or fadE8 or fadE19) and (echA1 or echA2 or echA3 or echA4 or echA5 or echA6 or echA7 or echA8 or echA9 or echA11 or echA10 or echA12 or echA13 or echA14 or echA15 or echA16 or echA17 or echA18 or Rv3374 or echA19 or echA21) and (fadB2 or fadB or fadB3 or fadB5 or fadB4) and (fadA2 or Rv0859 or fadA3 or fadA4 or fadA6).
- CoA + Propanoyl phosphate <-> Orthophosphate + Propanoyl-CoA in the cytoplasm. R00921 (EC 2.3.1.8), encoded by pta.
- ATP + 2 H2O + pentadecanoyl-CoA -> CoA + Pentadecanoic acid + Diphosphate + AMP in the cytoplasm. FADD342, encoded by fadD34 or fadD10 or fadD7 or fadD5 or fadD4 or fadD2 or fadD30 or fadD8 or Rv0852 or fadD14 or fadD21 or fadD36 or fadD6 or fadD12 or fadD25 or fadD24 or Rv1549 or fadD11 or fadD1 or fadD31 or fadD15 or fadD35 or fadD9 or fadD26 or fadD28 or fadD22 or fadD29 or fadD13 or fadD17 or fadD18 or fadD19 or fadD3 or fadD32 or fadD23.
- ATP + CoA + Pentadecanoic acid -> Diphosphate + AMP + pentadecanoyl-CoA in the cytoplasm. FADD343, encoded by fadD34 or fadD10 or fadD7 or fadD5 or fadD4 or fadD2 or fadD30 or fadD8 or Rv0852 or fadD14 or fadD21 or fadD36 or fadD6 or fadD12 or fadD25 or fadD24 or Rv1549 or fadD11 or fadD1 or fadD31 or fadD15 or fadD35 or fadD9 or fadD26 or fadD28 or fadD22 or fadD29 or fadD13 or fadD17 or fadD18 or fadD19 or fadD3 or fadD32 or fadD23.
- ATP + 2 H2O + nonadecanoyl-COA -> CoA + Nonadecanoic acid + Diphosphate + AMP in the cytoplasm. FADD30, encoded by fadD34 or fadD10 or fadD7 or fadD5 or fadD4 or fadD2 or fadD30 or fadD8 or Rv0852 or fadD14 or fadD21 or fadD36 or fadD6 or fadD12 or fadD25 or fadD24 or Rv1549 or fadD11 or fadD1 or fadD31 or fadD15 or fadD35 or fadD9 or fadD26 or fadD28 or fadD22 or fadD29 or fadD13 or fadD17 or fadD18 or fadD19 or fadD3 or fadD32 or fadD23.
- ATP + CoA + Nonadecanoic acid -> Diphosphate + AMP + nonadecanoyl-COA in the cytoplasm. FADD29, encoded by fadD34 or fadD10 or fadD7 or fadD5 or fadD4 or fadD2 or fadD30 or fadD8 or Rv0852 or fadD14 or fadD21 or fadD36 or fadD6 or fadD12 or fadD25 or fadD24 or Rv1549 or fadD11 or fadD1 or fadD31 or fadD15 or fadD35 or fadD9 or fadD26 or fadD28 or fadD22 or fadD29 or fadD13 or fadD17 or fadD18 or fadD19 or fadD3 or fadD32 or fadD23.
- 2 H+ + 2 NADPH + Malonyl-[acyl-carrier protein] + pentadecanoyl-ACP -> H2O + CO2 + 2 NADP+ + Acyl-carrier protein + heptadecanoyl-ACP in the cytoplasm. FAS2, encoded by fas.
- 2 H+ + 2 NADPH + Malonyl-[acyl-carrier protein] + heptadecanoyl-ACP -> H2O + CO2 + 2 NADP+ + Acyl-carrier protein + nonadecanoyl-ACP in the cytoplasm. FAS3, encoded by fas.
- ATP + CoA + Propanoate -> Propanoyl-CoA + Diphosphate + AMP in the cytoplasm. R00925 (EC 6.2.1.1), encoded by acs.
- ATP + CoA + Acetate -> Acetyl-CoA + Diphosphate + AMP in the cytoplasm. R00235 (EC 6.2.1.1), encoded by acs.
- (S)-3-Methyl-2-oxopentanoic acid + Lipoamide -> CO2 + S-(2-Methylbutanoyl)-dihydrolipoamide in the cytoplasm. BKDA1 (EC 1.2.4.4), encoded by bkdA and bkdB.
- CoA + S-(2-Methylbutanoyl)-dihydrolipoamide <-> Dihydrolipoamide + 2-Methylbutanoyl-CoA in the cytoplasm. S-2-methylbutanoyl-CoA enzyme N6-dihydrolipoyllysine (EC 2.3.1.168), encoded by bkdC.
- FAD + 2-Methylbutanoyl-CoA -> 2-Methylbut-2-enoyl-CoA + FADH2 in the cytoplasm. R03171 (EC 1.3.99.12), encoded by fadE23.
- CoA + S-(3-Methylbutanoyl)-dihydrolipoamide <-> Dihydrolipoamide + 3-Methylbutanoyl-CoA in the cytoplasm. BKDC2 (EC 2.3.1.168), encoded by bkdC.
- FAD + 3-Methylbutanoyl-CoA -> 3-Methylcrotonyl-CoA + FADH2 in the cytoplasm. R04095 (EC 1.3.8.4), encoded by fadE23.
- CoA + S-(2-Methylpropanoyl)-dihydrolipoamide <-> Dihydrolipoamide + 2-Methylpropanoyl-CoA in the cytoplasm. BKDC (EC 2.3.1.168), encoded by bkdC.
- FAD + 2-Methylpropanoyl-CoA -> 2-Methylprop-2-enoyl-CoA + FADH2 in the cytoplasm. R02661 (EC 1.3.8.1), encoded by fadE23.
- 3-Methyl-2-oxobutanoic acid + Lipoamide -> CO2 + S-(2-Methylpropanoyl)-dihydrolipoamide in the cytoplasm. BKDA2 (EC 1.2.4.4), encoded by bkdA and bkdB.
- myo-Inositol + CDP-diacylglycerol -> CMP + 1-Phosphatidyl-D-myo-inositol in the cytoplasm. PGSA1 (EC 2.7.8.11), encoded by pgsA1.
- 10 H2O + 10 Triacylglycerol -> Icosanoic acid + hexacosanoate + 2 Hexadecanoic acid + Nonadecanoic acid + Pentadecanoic acid + Tetracosanoic acid + 10 1,2-Diacyl-sn-glycerol + 3 Stearate in the cytoplasm. LIPY (EC 3.1.1.3), encoded by lipY.
- 10 H2O + 10 1,2-Diacyl-sn-glycerol -> Icosanoic acid + hexacosanoate + 2 Hexadecanoic acid + Nonadecanoic acid + Pentadecanoic acid + Tetracosanoic acid + 10 1-Acylglycerol + 3 Stearate in the cytoplasm. DAGD, no gene assigned.
- 10 H2O + 10 1-Acylglycerol -> Icosanoic acid + 10 Glycerol + hexacosanoate + 2 Hexadecanoic acid + Nonadecanoic acid + Pentadecanoic acid + Tetracosanoic acid + 3 Stearate in the cytoplasm. MAGD, encoded by Rv0183 or Rv2854.
- H2O + Glycerone phosphate <-> Orthophosphate + Glycerone in the cytoplasm. R01010 (EC 3.1.3.2), encoded by sapM.
- 4-Methyl-2-oxopentanoate + Lipoamide -> CO2 + S-(3-Methylbutanoyl)-dihydrolipoamide in the cytoplasm. PDHB (EC 1.2.4.4), encoded by bkdB and bkdA.
- CoA + trans-delta-2-enoyl-C16-acyl-ACP-FAS <-> Acyl carrier protein fatty acid synthase complex + cis-9-Hexadecenoyl-CoA in the cytoplasm. FABD2, encoded by (fabD or fabD2) and acpM.
- ATP + 2 H2O + cis-9-Hexadecenoyl-CoA -> CoA + (9Z)-Hexadecenoic acid + Diphosphate + AMP in the cytoplasm. FADD3417, encoded by fadD34 or fadD10 or fadD7 or fadD5 or fadD4 or fadD2 or fadD30 or fadD8 or Rv0852 or fadD14 or fadD21 or fadD36 or fadD6 or fadD12 or fadD25 or fadD24 or Rv1549 or fadD11 or fadD1 or fadD31 or fadD15 or fadD35 or fadD9 or fadD26 or fadD28 or fadD22 or fadD29 or fadD13 or fadD17 or fadD18 or fadD19 or fadD3 or fadD32 or fadD23.
- ATP + CoA + (9Z)-Hexadecenoic acid -> Diphosphate + AMP + cis-9-Hexadecenoyl-CoA in the cytoplasm. FADD3418, encoded by fadD34 or fadD10 or fadD7 or fadD5 or fadD4 or fadD2 or fadD30 or fadD8 or Rv0852 or fadD14 or fadD21 or fadD36 or fadD6 or fadD12 or fadD25 or fadD24 or Rv1549 or fadD11 or fadD1 or fadD31 or fadD15 or fadD35 or fadD9 or fadD26 or fadD28 or fadD22 or fadD29 or fadD13 or fadD17 or fadD18 or fadD19 or fadD3 or fadD32 or fadD23.
- CoA + trans-delta-2-enoyl-C18-acyl-ACP-FAS <-> Acyl carrier protein fatty acid synthase complex + Oleoyl-CoA in the cytoplasm. FABD4, encoded by (fabD or fabD2) and acpM.
- ATP + 2 H2O + Oleoyl-CoA -> CoA + (9Z)-Octadecenoic acid + Diphosphate + AMP in the cytoplasm. FADD3413, encoded by fadD34 or fadD10 or fadD7 or fadD5 or fadD4 or fadD2 or fadD30 or fadD8 or Rv0852 or fadD14 or fadD21 or fadD36 or fadD6 or fadD12 or fadD25 or fadD24 or Rv1549 or fadD11 or fadD1 or fadD31 or fadD15 or fadD35 or fadD9 or fadD26 or fadD28 or fadD22 or fadD29 or fadD13 or fadD17 or fadD18 or fadD19 or fadD3 or fadD32 or fadD23.
- ATP + CoA + (9Z)-Octadecenoic acid -> Diphosphate + AMP + Oleoyl-CoA in the cytoplasm. FADD3414, encoded by fadD34 or fadD10 or fadD7 or fadD5 or fadD4 or fadD2 or fadD30 or fadD8 or Rv0852 or fadD14 or fadD21 or fadD36 or fadD6 or fadD12 or fadD25 or fadD24 or Rv1549 or fadD11 or fadD1 or fadD31 or fadD15 or fadD35 or fadD9 or fadD26 or fadD28 or fadD22 or fadD29 or fadD13 or fadD17 or fadD18 or fadD19 or fadD3 or fadD32 or fadD23.
- (R)-Methylmalonyl-CoA <-> Succinyl-CoA in the cytoplasm. R00833 (EC 5.4.99.2), encoded by mutA and mutB.
- sn-Glycerol 3-phosphate + Hexadecanoyl-[acp] -> Acyl-carrier protein + 1-Palmitoylglycerol 3-phosphate in the cytoplasm. PLSB21 (EC 2.3.1.15), encoded by plsB2.
- ADP + Orthophosphate + (S)-Methylmalonyl-CoA -> ATP + H2O + Propanoyl-CoA + CO2 in the cytoplasm. ACCD23 (EC 6.4.1.3), encoded by accA2 and accD2.
- ATP + CoA + Decanoic acid -> Diphosphate + AMP + Decanoyl-CoA in the cytoplasm. FADD341, encoded by fadD34 or fadD10 or fadD7 or fadD5 or fadD4 or fadD2 or fadD30 or fadD8 or Rv0852 or fadD14 or fadD21 or fadD36 or fadD6 or fadD12 or fadD25 or fadD24 or Rv1549 or fadD11 or fadD1 or fadD31 or fadD15 or fadD35 or fadD9 or fadD26 or fadD28 or fadD22 or fadD29 or fadD13 or fadD17 or fadD18 or fadD19 or fadD3 or fadD32 or fadD23.
- ATP + 2 H2O + Decanoyl-CoA -> CoA + Decanoic acid + Diphosphate + AMP in the cytoplasm. FADD4, encoded by fadD34 or fadD10 or fadD7 or fadD5 or fadD4 or fadD2 or fadD30 or fadD8 or Rv0852 or fadD14 or fadD21 or fadD36 or fadD6 or fadD12 or fadD25 or fadD24 or Rv1549 or fadD11 or fadD1 or fadD31 or fadD15 or fadD35 or fadD9 or fadD26 or fadD28 or fadD22 or fadD29 or fadD13 or fadD17 or fadD18 or fadD19 or fadD3 or fadD32 or fadD23.
- ATP + 2 H2O + Hexanoyl-CoA -> CoA + Hexanoic acid + Diphosphate + AMP in the cytoplasm. FADD349, encoded by fadD34 or fadD10 or fadD7 or fadD5 or fadD4 or fadD2 or fadD30 or fadD8 or Rv0852 or fadD14 or fadD21 or fadD36 or fadD6 or fadD12 or fadD25 or fadD24 or Rv1549 or fadD11 or fadD1 or fadD31 or fadD15 or fadD35 or fadD9 or fadD26 or fadD28 or fadD22 or fadD29 or fadD13 or fadD17 or fadD18 or fadD19 or fadD3 or fadD32 or fadD23.
- ATP + CoA + Hexanoic acid -> Diphosphate + AMP + Hexanoyl-CoA in the cytoplasm. FADD3420, encoded by fadD34 or fadD10 or fadD7 or fadD5 or fadD4 or fadD2 or fadD30 or fadD8 or Rv0852 or fadD14 or fadD21 or fadD36 or fadD6 or fadD12 or fadD25 or fadD24 or Rv1549 or fadD11 or fadD1 or fadD31 or fadD15 or fadD35 or fadD9 or fadD26 or fadD28 or fadD22 or fadD29 or fadD13 or fadD17 or fadD18 or fadD19 or fadD3 or fadD32 or fadD23.
- ATP + 2 H2O + Lauroyl-CoA -> CoA + Dodecanoic acid + Diphosphate + AMP in the cytoplasm. FADD6, encoded by fadD34 or fadD10 or fadD7 or fadD5 or fadD4 or fadD2 or fadD30 or fadD8 or Rv0852 or fadD14 or fadD21 or fadD36 or fadD6 or fadD12 or fadD25 or fadD24 or Rv1549 or fadD11 or fadD1 or fadD31 or fadD15 or fadD35 or fadD9 or fadD26 or fadD28 or fadD22 or fadD29 or fadD13 or fadD17 or fadD18 or fadD19 or fadD3 or fadD32 or fadD23.
- ATP + CoA + Dodecanoic acid -> Diphosphate + AMP + Lauroyl-CoA in the cytoplasm. FADD5, encoded by fadD34 or fadD10 or fadD7 or fadD5 or fadD4 or fadD2 or fadD30 or fadD8 or Rv0852 or fadD14 or fadD21 or fadD36 or fadD6 or fadD12 or fadD25 or fadD24 or Rv1549 or fadD11 or fadD1 or fadD31 or fadD15 or fadD35 or fadD9 or fadD26 or fadD28 or fadD22 or fadD29 or fadD13 or fadD17 or fadD18 or fadD19 or fadD3 or fadD32 or fadD23.
- ATP + CoA + Tetradecanoic acid -> Diphosphate + AMP + Tetradecanoyl-CoA in the cytoplasm. FADD7, encoded by fadD34 or fadD10 or fadD7 or fadD5 or fadD4 or fadD2 or fadD30 or fadD8 or Rv0852 or fadD14 or fadD21 or fadD36 or fadD6 or fadD12 or fadD25 or fadD24 or Rv1549 or fadD11 or fadD1 or fadD31 or fadD15 or fadD35 or fadD9 or fadD26 or fadD28 or fadD22 or fadD29 or fadD13 or fadD17 or fadD18 or fadD19 or fadD3 or fadD32 or fadD23.
- ATP + 2 H2O + Tetradecanoyl-CoA -> CoA + Tetradecanoic acid + Diphosphate + AMP in the cytoplasm. FADD8, encoded by fadD34 or fadD10 or fadD7 or fadD5 or fadD4 or fadD2 or fadD30 or fadD8 or Rv0852 or fadD14 or fadD21 or fadD36 or fadD6 or fadD12 or fadD25 or fadD24 or Rv1549 or fadD11 or fadD1 or fadD31 or fadD15 or fadD35 or fadD9 or fadD26 or fadD28 or fadD22 or fadD29 or fadD13 or fadD17 or fadD18 or fadD19 or fadD3 or fadD32 or fadD23.

Subsystem: Lipid metabolism